One subsystem of AGORA2 Escherichia coli M718, a genome-scale metabolic model of Escherichia coli M718, version 2.01: 28 reactions and 34 genes.

reaction | equation | compartment | EC | gene rule | PMID
1,4-beta-D-Glucan glucohydrolase | cellobiose + H2O -> 2 D-glucose | cytosol | 3.2.1.21 | WP_000871517.1 | -
beta-glucosidase (methyl-alpha-D-glucoside) | H2O + alpha-Methyl-D-glucoside <-> D-glucose + methanol | cytosol | 3.2.1.21 | WP_000871517.1 | -
beta-glucosidase | H2O + beta-Methylglucoside <-> D-glucose + methanol | cytosol | 3.2.1.21 | WP_000871517.1 | -
Maltose phosphorylase | Maltose + phosphate <-> beta D-Glucose 1-phosphate + D-glucose | cytosol | 2.4.1.8 | ECJG_RS16925 and ECJG_RS16925 | -
alpha,alpha-Trehalose:orthophosphate beta-D-glucosyltransferase | phosphate + Trehalose <-> beta D-Glucose 1-phosphate + D-glucose | cytosol | 2.4.1.64 | ECJG_RS16925 and ECJG_RS16925 | -
Sucrose:sucrose 1F-beta-D-fructosyltransferase | 2 Sucrose <-> 1F-beta-D-Fructosylsucrose + D-glucose | cytosol | - | WP_001307697.1 or ECJG_RS18865 | -
beta-glucoside kinase, cellobiose kinase | ATP + cellobiose -> 6-Phospho-beta-D-glucosyl-(1,4)-D-glucose + ADP + H+ | cytosol | - | WP_001116570.1 or ECJG_RS17895 | -
beta-fructofuranosidase | H2O + Sucrose 6-phosphate -> D-Fructose + D-Glucose 6-phosphate | cytosol | 3.2.1.26 | ECJG_RS03960 or ECJG_RS03970 or ECJG_RS09460 | -
alpha,alpha-trehalose-phosphate synthase (UDP-forming) | D-Glucose 6-phosphate + UDPglucose -> H+ + alpha,alpha-Trehalose 6-phosphate + UDP | cytosol | 2.4.1.15 | ECJG_RS12975 | -
trehalose-6-phosphate hydrolase | H2O + alpha,alpha-Trehalose 6-phosphate -> D-Glucose 6-phosphate + D-glucose | cytosol | 3.2.1.93 | ECJG_RS00405 | -
trehalose-phosphatase | H2O + alpha,alpha-Trehalose 6-phosphate -> phosphate + Trehalose | cytosol | 3.1.3.12 | ECJG_RS12970 | -
maltose trehalose isomerase | Trehalose <-> Maltose | cytosol | 5.4.99.16 | ECJG_RS07960 or WP_000073253.1 | -
Amylomaltase (maltotriose) | Maltose + maltotriose -> D-glucose + Maltotetraose | cytosol | 2.4.1.25 | ECJG_RS05385 | -
Amylomaltase (maltotetraose) | Maltose + Maltotetraose -> D-glucose + maltopentaose | cytosol | 2.4.1.25 | ECJG_RS05385 | -
Amylomaltase (maltopentaose) | Maltose + maltopentaose -> D-glucose + Maltohexaose | cytosol | 2.4.1.25 | ECJG_RS05385 | -
Amylomaltase (maltohexaose) | Maltose + Maltohexaose -> D-glucose + maltoheptaose | cytosol | 2.4.1.25 | ECJG_RS05385 | -
Maltodextrin phosphorylase (maltoheptaose) | maltoheptaose + phosphate <-> D-Glucose 1-phosphate + Maltohexaose | cytosol | 2.4.1.1 | ECJG_RS05380 | -
3 phospho D glyceroyl phosphate alpha D glucose 1 phosphate 6 phosphotransferase | 3-Phospho-D-glyceroyl phosphate + D-Glucose 1-phosphate -> 3-Phospho-D-glycerate + Alpha-D-Glucose 1,6-bisphosphate | cytosol | - | ECJG_RS02525 | -
D Glucose 1 phosphate D glucose 1 phosphate 6 phosphotransferase irreversible | 2 D-Glucose 1-phosphate + H+ -> Alpha-D-Glucose 1,6-bisphosphate + D-glucose | cytosol | - | WP_001296796.1 | -
Maltodextrin phosphorylase (maltopentaose) | maltopentaose + phosphate <-> D-Glucose 1-phosphate + Maltotetraose | cytosol | 2.4.1.1 | ECJG_RS05380 | -
Maltodextrin phosphorylase (maltohexaose) | Maltohexaose + phosphate <-> D-Glucose 1-phosphate + maltopentaose | cytosol | 2.4.1.1 | ECJG_RS05380 | -
Alpha-Glucosidase | H2O + Maltose -> 2 D-glucose | cytosol | 3.2.1.20 | (ECJG_RS03995 or WP_000380865.1 or WP_000695461.1 or WP_001313395.1) or ECJG_RS21680 | -
maltose O-acetyltransferase | Acetyl-CoA + Maltose <-> Acetyl-maltose + CoA | cytosol | 2.3.1.79 | WP_000102564.1 or ECJG_RS21405 | -
Alpha, Alpha-Trehalase | H2O + Trehalose -> 2 D-glucose | cytosol | 3.2.1.28 | (WP_000934216.1 or ECJG_RS17535) or ECJG_RS04700 | -
glycogen synthase (ADPGlc) | ADP alpha-D-glucoside(2-) -> ADP + Glycogen + H+ | cytosol | 2.4.1.21 | ECJG_RS05310 | -
glycogen phosphorylase | Glycogen + phosphate -> D-Glucose 1-phosphate | cytosol | - | ECJG_RS05380 or (WP_000081903.1 or ECJG_RS05315 or WP_000993449.1) | -
maltose-6-phosphate hydrolase | H2O + Maltose 6-phosphate -> D-Glucose 6-phosphate + D-glucose | cytosol | 3.2.1.122 | ECJG_RS03820 | -
UDPglucose Pyrophosphohydrolase | H2O + UDPglucose -> D-Glucose 1-phosphate + 2 H+ + UMP | cytosol | 3.6.1.45, 3.6.1.8, 3.6.1.9 | ECJG_RS21305 | -

Subsystem: Starch and sucrose metabolism